GintestinalisAssemblageBGS (maureencarey/paradigm): Intracellular demand
Organism: an organism or community that the file does not name
1 reaction.
The model file names no subsystems; reactions are grouped by the subsystem or pathway that their identifiers have in BiGG, VMH, KEGG or MetaCyc, so a group may be only a fragment of its pathway.

Boundary reactions, cytosol, leaves the system: biomass.